Transport, Inner Membrane in an organism or community that the file does not name (part 2 of 2)
Subsystem of SRR9275517.asm1 (Gibbons-Lab/2021_microbiome_course_data), a genome-scale metabolic model of an organism or community that the file does not name. It holds 203 reactions and 100 genes.
The model file names no subsystems; reactions are grouped by the subsystem or pathway that their identifiers have in BiGG, VMH, KEGG or MetaCyc, so a group may be only a fragment of its pathway.

reaction | equation | compartment | EC | gene rule | PMID
Ornithine transport via ABC system (periplasm) | ATP [cytosol] + H2O [cytosol] + Ornithine [periplasm] => ADP [cytosol] + H+ [cytosol] + Ornithine [cytosol] + Phosphate [cytosol] | several | 3.6.3.21 | k141_38_374 or (k141_38_138 and k141_38_266) or (k141_38_138 and k141_38_268) or (k141_38_266 and k141_38_374) or (k141_38_268 and k141_38_374 and k141_38_375) or (k141_38_266 and k141_38_343 and k141_38_344 and k141_38_346) | -
Phosphatidate transport via ABC system (n-C12:0, periplasm) | ATP [cytosol] + H2O [cytosol] + 1,2-didodecanoyl-sn-glycerol 3-phosphate [cytosol] => ADP [cytosol] + H+ [cytosol] + 1,2-didodecanoyl-sn-glycerol 3-phosphate [periplasm] + Phosphate [cytosol] | several | - | k141_7_51 | -
Phosphatidate transport via ABC system (n-C14:0, periplasm) | ATP [cytosol] + H2O [cytosol] + 1,2-ditetradecanoyl-sn-glycerol 3-phosphate [cytosol] => ADP [cytosol] + H+ [cytosol] + 1,2-ditetradecanoyl-sn-glycerol 3-phosphate [periplasm] + Phosphate [cytosol] | several | - | k141_7_51 | -
Phosphatidate transport via ABC system (n-C14:1, periplasm) | ATP [cytosol] + H2O [cytosol] + 1,2-ditetradec-7-enoyl-sn-glycerol 3-phosphate [cytosol] => ADP [cytosol] + H+ [cytosol] + 1,2-ditetradec-7-enoyl-sn-glycerol 3-phosphate [periplasm] + Phosphate [cytosol] | several | - | k141_7_51 | -
Phosphatidate transport via ABC system (n-C16:0, periplasm) | ATP [cytosol] + H2O [cytosol] + 1,2-dihexadecanoyl-sn-glycerol 3-phosphate [cytosol] => ADP [cytosol] + H+ [cytosol] + 1,2-dihexadecanoyl-sn-glycerol 3-phosphate [periplasm] + Phosphate [cytosol] | several | - | k141_7_51 | -
Phosphatidate transport via ABC system (n-C16:1, periplasm) | ATP [cytosol] + H2O [cytosol] + 1,2-dihexadec-9-enoyl-sn-glycerol 3-phosphate [cytosol] => ADP [cytosol] + H+ [cytosol] + 1,2-dihexadec-9-enoyl-sn-glycerol 3-phosphate [periplasm] + Phosphate [cytosol] | several | - | k141_7_51 | -
Phosphatidate transport via ABC system (n-C18:0, periplasm) | ATP [cytosol] + H2O [cytosol] + 1,2-dioctadecanoyl-sn-glycerol 3-phosphate [cytosol] => ADP [cytosol] + H+ [cytosol] + 1,2-dioctadecanoyl-sn-glycerol 3-phosphate [periplasm] + Phosphate [cytosol] | several | - | k141_7_51 | -
Phosphatidate transport via ABC system (n-C18:1, periplasm) | ATP [cytosol] + H2O [cytosol] + 1,2-dioctadec-11-enoyl-sn-glycerol 3-phosphate [cytosol] => ADP [cytosol] + H+ [cytosol] + 1,2-dioctadec-11-enoyl-sn-glycerol 3-phosphate [periplasm] + Phosphate [cytosol] | several | - | k141_7_51 | -
Phenylacetic acid transport via sodium symport MSF | Sodium [periplasm] + Phenylacetic acid [periplasm] <=> Sodium [cytosol] + Phenylacetic acid [cytosol] | several | - | - | -
Phosphatidylethanolamine transport via ABC system (n-C12:0, periplasm) | ATP [cytosol] + H2O [cytosol] + Phosphatidylethanolamine (didodecanoyl, n-C12:0) [cytosol] => ADP [cytosol] + H+ [cytosol] + Phosphatidylethanolamine (didodecanoyl, n-C12:0) [periplasm] + Phosphate [cytosol] | several | - | k141_7_51 | -
Phosphatidylethanolamine transport via ABC system (n-C14:0, periplasm) | ATP [cytosol] + H2O [cytosol] + Phosphatidylethanolamine (ditetradecanoyl, n-C14:0) [cytosol] => ADP [cytosol] + H+ [cytosol] + Phosphatidylethanolamine (ditetradecanoyl, n-C14:0) [periplasm] + Phosphate [cytosol] | several | - | k141_7_51 | -
Phosphatidylethanolamine transport via ABC system (n-C14:1, periplasm) | ATP [cytosol] + H2O [cytosol] + Phosphatidylethanolamine (ditetradec-7-enoyl, n-C14:1) [cytosol] => ADP [cytosol] + H+ [cytosol] + Phosphatidylethanolamine (ditetradec-7-enoyl, n-C14:1) [periplasm] + Phosphate [cytosol] | several | - | k141_7_51 | -
Phosphatidylethanolamine transport via ABC system (n-C16:0, periplasm) | ATP [cytosol] + H2O [cytosol] + Phosphatidylethanolamine (dihexadecanoyl, n-C16:0) [cytosol] => ADP [cytosol] + H+ [cytosol] + Phosphatidylethanolamine (dihexadecanoyl, n-C16:0) [periplasm] + Phosphate [cytosol] | several | - | k141_7_51 | -
Phosphatidylethanolamine transport via ABC system (n-C16:1, periplasm) | ATP [cytosol] + H2O [cytosol] + Phosphatidylethanolamine (dihexadec-9enoyl, n-C16:1) [cytosol] => ADP [cytosol] + H+ [cytosol] + Phosphatidylethanolamine (dihexadec-9enoyl, n-C16:1) [periplasm] + Phosphate [cytosol] | several | - | k141_7_51 | -
Phosphatidylethanolamine transport via ABC system (n-C18:0, periplasm) | ATP [cytosol] + H2O [cytosol] + Phosphatidylethanolamine (dioctadecanoyl, n-C18:0) [cytosol] => ADP [cytosol] + H+ [cytosol] + Phosphatidylethanolamine (dioctadecanoyl, n-C18:0) [periplasm] + Phosphate [cytosol] | several | - | k141_7_51 | -
Phosphatidylethanolamine transport via ABC system (n-C18:1, periplasm) | ATP [cytosol] + H2O [cytosol] + Phosphatidylethanolamine (dioctadec-11-enoyl, n-C18:1) [cytosol] => ADP [cytosol] + H+ [cytosol] + Phosphatidylethanolamine (dioctadec-11-enoyl, n-C18:1) [periplasm] + Phosphate [cytosol] | several | - | k141_7_51 | -
Phosphatidylglycerol transport via ABC system (n-C12:0, periplasm) | ATP [cytosol] + H2O [cytosol] + Phosphatidylglycerol (didodecanoyl, n-C12:0) [cytosol] => ADP [cytosol] + H+ [cytosol] + Phosphatidylglycerol (didodecanoyl, n-C12:0) [periplasm] + Phosphate [cytosol] | several | - | k141_7_51 | -
Phosphatidylglycerol transport via ABC system (n-C14:0, periplasm) | ATP [cytosol] + H2O [cytosol] + Phosphatidylglycerol (ditetradecanoyl, n-C14:0) [cytosol] => ADP [cytosol] + H+ [cytosol] + Phosphatidylglycerol (ditetradecanoyl, n-C14:0) [periplasm] + Phosphate [cytosol] | several | - | k141_7_51 | -
Phosphatidylglycerol transport via ABC system (n-C14:1, periplasm) | ATP [cytosol] + H2O [cytosol] + Phosphatidylglycerol (ditetradec-7-enoyl, n-C14:1) [cytosol] => ADP [cytosol] + H+ [cytosol] + Phosphatidylglycerol (ditetradec-7-enoyl, n-C14:1) [periplasm] + Phosphate [cytosol] | several | - | k141_7_51 | -
Phosphatidylglycerol transport via ABC system (n-C16:0, periplasm) | ATP [cytosol] + H2O [cytosol] + Phosphatidylglycerol (dihexadecanoyl, n-C16:0) [cytosol] => ADP [cytosol] + H+ [cytosol] + Phosphatidylglycerol (dihexadecanoyl, n-C16:0) [periplasm] + Phosphate [cytosol] | several | - | k141_7_51 | -
Phosphatidylglycerol transport via ABC system (n-C16:1, periplasm) | ATP [cytosol] + H2O [cytosol] + Phosphatidylglycerol (dihexadec-9-enoyl, n-C16:1) [cytosol] => ADP [cytosol] + H+ [cytosol] + Phosphatidylglycerol (dihexadec-9-enoyl, n-C16:1) [periplasm] + Phosphate [cytosol] | several | - | k141_7_51 | -
Phosphatidylglycerol transport via ABC system (n-C18:0, periplasm) | ATP [cytosol] + H2O [cytosol] + Phosphatidylglycerol (dioctadecanoyl, n-C18:0) [cytosol] => ADP [cytosol] + H+ [cytosol] + Phosphatidylglycerol (dioctadecanoyl, n-C18:0) [periplasm] + Phosphate [cytosol] | several | - | k141_7_51 | -
Phosphatidylglycerol transport via ABC system (n-C18:1, periplasm) | ATP [cytosol] + H2O [cytosol] + Phosphatidylglycerol (dioctadec-11-enoyl, n-C18:1) [cytosol] => ADP [cytosol] + H+ [cytosol] + Phosphatidylglycerol (dioctadec-11-enoyl, n-C18:1) [periplasm] + Phosphate [cytosol] | several | - | k141_7_51 | -
Phosphatidylglycerophosphate transport via ABC system (n-C12:0, periplasm) | ATP [cytosol] + H2O [cytosol] + Phosphatidylglycerophosphate (didodecanoyl, n-C12:0) [cytosol] => ADP [cytosol] + H+ [cytosol] + Phosphatidylglycerophosphate (didodecanoyl, n-C12:0) [periplasm] + Phosphate [cytosol] | several | - | k141_7_51 | -
Phosphatidylglycerophosphate transport via ABC system (n-C14:0, periplasm) | ATP [cytosol] + H2O [cytosol] + Phosphatidylglycerophosphate (ditetradecanoyl, n-C14:0) [cytosol] => ADP [cytosol] + H+ [cytosol] + Phosphatidylglycerophosphate (ditetradecanoyl, n-C14:0) [periplasm] + Phosphate [cytosol] | several | - | k141_7_51 | -
Phosphatidylglycerophosphate transport via ABC system (n-C14:1, periplasm) | ATP [cytosol] + H2O [cytosol] + Phosphatidylglycerophosphate (ditetradec-7-enoyl, n-C14:1) [cytosol] => ADP [cytosol] + H+ [cytosol] + Phosphatidylglycerophosphate (ditetradec-7-enoyl, n-C14:1) [periplasm] + Phosphate [cytosol] | several | - | k141_7_51 | -
Phosphatidylglycerophosphate transport via ABC system (n-C16:0, periplasm) | ATP [cytosol] + H2O [cytosol] + Phosphatidylglycerophosphate (dihexadecanoyl, n-C16:0) [cytosol] => ADP [cytosol] + H+ [cytosol] + Phosphatidylglycerophosphate (dihexadecanoyl, n-C16:0) [periplasm] + Phosphate [cytosol] | several | - | k141_7_51 | -
Phosphatidylglycerophosphate transport via ABC system (n-C16:1, periplasm) | ATP [cytosol] + H2O [cytosol] + Phosphatidylglycerophosphate (dihexadec-9-enoyl, n-C16:1) [cytosol] => ADP [cytosol] + H+ [cytosol] + Phosphatidylglycerophosphate (dihexadec-9-enoyl, n-C16:1) [periplasm] + Phosphate [cytosol] | several | - | k141_7_51 | -
Phosphatidylglycerophosphate transport via ABC system (n-C18:0, periplasm) | ATP [cytosol] + H2O [cytosol] + Phosphatidylglycerophosphate (dioctadecanoyl, n-C18:0) [cytosol] => ADP [cytosol] + H+ [cytosol] + Phosphatidylglycerophosphate (dioctadecanoyl, n-C18:0) [periplasm] + Phosphate [cytosol] | several | - | k141_7_51 | -
Phosphatidylglycerophosphate transport via ABC system (n-C18:1, periplasm) | ATP [cytosol] + H2O [cytosol] + Phosphatidylglycerophosphate (dioctadec-11-enoyl, n-C18:1) [cytosol] => ADP [cytosol] + H+ [cytosol] + Phosphatidylglycerophosphate (dioctadec-11-enoyl, n-C18:1) [periplasm] + Phosphate [cytosol] | several | - | k141_7_51 | -
Na+/Propionate symporter (periplasm) | Sodium [periplasm] + Propionate (n-C3:0) [periplasm] => Sodium [cytosol] + Propionate (n-C3:0) [cytosol] | several | - | k141_24_135 | -
L-proline transport via ABC system (periplasm) | ATP [cytosol] + H2O [cytosol] + L-Proline [periplasm] => ADP [cytosol] + H+ [cytosol] + Phosphate [cytosol] + L-Proline [cytosol] | several | - | k141_38_339 or k141_7_7 or (k141_38_267 and k141_38_269 and k141_38_345) or (k141_24_90 and k141_24_91 and k141_24_92 and k141_24_93 and k141_38_406) | -
L-proline reversible transport via proton symport (periplasm) | H+ [periplasm] + L-Proline [periplasm] => H+ [cytosol] + L-Proline [cytosol] | several | - | k141_24_74 | -
Na+/Proline-L symporter (periplasm) | Sodium [periplasm] + L-Proline [periplasm] => Sodium [cytosol] + L-Proline [cytosol] | several | - | k141_24_135 | -
Putrescine transport via ABC system (periplasm) | ATP [cytosol] + H2O [cytosol] + Putrescine [periplasm] => ADP [cytosol] + H+ [cytosol] + Phosphate [cytosol] + Putrescine [cytosol] | several | 3.6.3.31 | k141_16_55 or k141_34_28 or k141_38_138 or k141_38_382 or k141_39_182 | -
Putrescine transport in via proton symport | H+ [periplasm] + Putrescine [periplasm] => H+ [cytosol] + Putrescine [cytosol] | several | - | k141_38_356 | -
Quinate transport (periplasm) | Quinate [periplasm] <=> Quinate [cytosol] | several | - | - | -
Quinateproton symport transport | H+ [periplasm] + Quinate [periplasm] => H+ [cytosol] + Quinate [cytosol] | several | - | k141_24_78 | -
R 3 Hydroxy acid transport diffusion C101   periplasm | 3 Hydroxy 4Z decenic acid [periplasm] <=> 3 Hydroxy 4Z decenic acid [cytosol] | several | - | - | -
R 3 Hydroxy acid transport diffusion C80   periplasm | 3 hydroxyoctanoic acid [periplasm] <=> 3 hydroxyoctanoic acid [cytosol] | several | - | - | -
D-ribose transport via ABC system (periplasm) | ATP [cytosol] + H2O [cytosol] + D-Ribose [periplasm] => ADP [cytosol] + H+ [cytosol] + Phosphate [cytosol] + D-Ribose [cytosol] | several | 3.6.3.17 | k141_14_128 or k141_16_42 or k141_38_93 | -
Salmochelin S4 transport via ABC system periplasm | ATP [cytosol] + H2O [cytosol] + Salmochelin-S4 [cytosol] => ADP [cytosol] + H+ [cytosol] + Phosphate [cytosol] + Salmochelin-S4 [periplasm] | several | - | k141_7_50 | -
L-serine via sodium symport (periplasm) | Sodium [periplasm] + L-Serine [periplasm] => Sodium [cytosol] + L-Serine [cytosol] | several | - | k141_38_371 | -
Shikimate transport in via proton symport (periplasm) | H+ [periplasm] + Shikimate [periplasm] => H+ [cytosol] + Shikimate [cytosol] | several | - | k141_24_78 | -
Sulfite transport via ABC system (periplasm) | ATP [cytosol] + H2O [cytosol] + Sulfite [periplasm] => ADP [cytosol] + H+ [cytosol] + Phosphate [cytosol] + Sulfite [cytosol] | several | - | k141_38_339 or (k141_39_182 and k141_7_16) | -
Sucrose transport via PEP:Pyr  (periplasm) | Phosphoenolpyruvate [cytosol] + Sucrose [periplasm] => Pyruvate [cytosol] + Sucrose 6-phosphate [cytosol] | several | - | k141_35_84 | -
L-threonine transport via ABC system (periplasm) | ATP [cytosol] + H2O [cytosol] + L-Threonine [periplasm] => ADP [cytosol] + H+ [cytosol] + Phosphate [cytosol] + L-Threonine [cytosol] | several | - | k141_38_402 and k141_38_403 and k141_38_404 and k141_38_405 | -
L-threonine  via sodium symport (periplasm) | Sodium [periplasm] + L-Threonine [periplasm] => Sodium [cytosol] + L-Threonine [cytosol] | several | - | k141_38_371 | -
Trinitrotoluene transport via diffusion  periplasm to cytosol  irreversible | 2 4 6 Trinitrotoluene [periplasm] => 2 4 6 Trinitrotoluene [cytosol] | several | - | - | -
Trehalose transport via PEP:Pyr PTS (periplasm) | Phosphoenolpyruvate [cytosol] + Trehalose [periplasm] => Pyruvate [cytosol] + Alpha,alpha'-Trehalose 6-phosphate [cytosol] | several | 2.7.1.69 | k141_35_84 or k141_38_485 | -
UHBZ1t LPAREN pp RPAREN | 4-Hydroxybenzoate [periplasm] + H+ [periplasm] => 4-Hydroxybenzoate [cytosol] + H+ [cytosol] | several | - | k141_39_130 | -
Uric acid transporter | H+ [periplasm] + Urate [periplasm] => H+ [cytosol] + Urate [cytosol] | several | - | k141_38_143 | -
Uracil transport in via proton symport (periplasm) | H+ [periplasm] + Uracil [periplasm] => H+ [cytosol] + Uracil [cytosol] | several | - | k141_38_143 or k141_38_215 | -
Urea transport via facilitate diffusion (periplasm) | Urea [periplasm] <=> Urea [cytosol] | several | - | k141_14_110 | -
Uridine transport in via proton symport (periplasm) | H+ [periplasm] + Uridine [periplasm] => H+ [cytosol] + Uridine [cytosol] | several | - | - | -
L-valine transport via ABC system (periplasm) | ATP [cytosol] + H2O [cytosol] + L-Valine [periplasm] => ADP [cytosol] + H+ [cytosol] + Phosphate [cytosol] + L-Valine [cytosol] | several | - | (k141_38_267 and k141_38_269 and k141_38_345) or (k141_38_402 and k141_38_403 and k141_38_404 and k141_38_405) | -
Xanthine transport in via proton symport (periplasm) | H+ [periplasm] + Xanthine [periplasm] => H+ [cytosol] + Xanthine [cytosol] | several | - | k141_38_143 or k141_38_215 | -
D-xylose transport via ABC system (periplasm) | ATP [cytosol] + H2O [cytosol] + D-Xylose [periplasm] => ADP [cytosol] + H+ [cytosol] + Phosphate [cytosol] + D-Xylose [cytosol] | several | - | k141_16_42 | -
D-xylose transport in via proton symport (periplasm) | H+ [periplasm] + D-Xylose [periplasm] => H+ [cytosol] + D-Xylose [cytosol] | several | - | k141_1_4 or k141_39_241 or k141_7_48 | -
Autoinducer-2 ABC transporter | ATP [cytosol] + H2O [cytosol] + (2R,4S)-2-methyl-2,3,3,4-tetrahydroxytetrahydrofuran [periplasm] => ADP [cytosol] + H+ [cytosol] + (2R,4S)-2-methyl-2,3,3,4-tetrahydroxytetrahydrofuran [cytosol] + Phosphate [cytosol] | several | - | k141_24_90 | -
Quorum signal AI-2 exporter | (2R,4S)-2-methyl-2,3,3,4-tetrahydroxytetrahydrofuran [cytosol] => (2R,4S)-2-methyl-2,3,3,4-tetrahydroxytetrahydrofuran [periplasm] | several | - | - | -
L-arabinose transport via ABC system (periplasm) | L-Arabinose [periplasm] + ATP [cytosol] + H2O [cytosol] => ADP [cytosol] + L-Arabinose [cytosol] + H+ [cytosol] + Phosphate [cytosol] | several | 3.6.3.17 | k141_16_70 or k141_38_93 | -
L-arabinose transport via proton antiport (periplasm) | L-Arabinose [cytosol] + H+ [periplasm] => L-Arabinose [periplasm] + H+ [cytosol] | several | - | k141_38_262 or k141_39_188 | -
L-arabinose transport via proton symport (periplasm) | L-Arabinose [periplasm] + H+ [periplasm] => L-Arabinose [cytosol] + H+ [cytosol] | several | - | k141_7_48 | -
Cadmium (Cd+2) transport out via proton antiport (periplasm) | Cadmium [cytosol] + H+ [periplasm] + Potassium [periplasm] => Cadmium [periplasm] + H+ [cytosol] + Potassium [cytosol] | several | - | k141_39_175 | -
Ammonium transport out via K+ antiport (periplasm) | Potassium [cytosol] + Ammonium [periplasm] => Potassium [periplasm] + Ammonium [cytosol] | several | - | k141_24_41 | -
Cobalt transport out via proton antiporter (periplasm) | Co2+ [cytosol] + H+ [periplasm] + Potassium [periplasm] => Co2+ [periplasm] + H+ [cytosol] + Potassium [cytosol] | several | - | k141_39_175 | -
Nickel transport out via antiport (periplasm) | H+ [periplasm] + Potassium [periplasm] + Nickel [cytosol] => H+ [cytosol] + Potassium [cytosol] + Nickel [periplasm] | several | - | k141_39_175 | -
Zinc transport out via antiport (periplasm) | H+ [periplasm] + Potassium [periplasm] + Zinc [cytosol] => H+ [cytosol] + Potassium [cytosol] + Zinc [periplasm] | several | - | k141_39_175 | -
Choline transport via ABC system (periplasm) | ATP [cytosol] + Choline [periplasm] + H2O [cytosol] => ADP [cytosol] + Choline [cytosol] + H+ [cytosol] + Phosphate [cytosol] | several | - | k141_38_382 or k141_38_78 | -
Choline transport via proton antiport (periplasm) | Choline [cytosol] + H+ [periplasm] => Choline [periplasm] + H+ [cytosol] | several | - | - | -
D-carnitine transport via ABC system (periplasm) | ATP [cytosol] + D-Carnitine [periplasm] + H2O [cytosol] => ADP [cytosol] + D-Carnitine [cytosol] + H+ [cytosol] + Phosphate [cytosol] | several | - | k141_7_7 | -
L-carnitine/D-carnitine antiporter (periplasm) | D-Carnitine [cytosol] + L-Carnitine [periplasm] => D-Carnitine [periplasm] + L-Carnitine [cytosol] | several | - | - | -
Chromate transport via ABC system (periplasm) | ATP [cytosol] + Chromate [periplasm] + H2O [cytosol] => ADP [cytosol] + Chromate [cytosol] + H+ [cytosol] + Phosphate [cytosol] | several | - | k141_38_339 or (k141_39_182 and k141_7_16) | -
Chromate transport out via proton antiport (cytoplasm to periplasm) | Chromate [cytosol] + H+ [periplasm] => Chromate [periplasm] + H+ [cytosol] | several | - | - | -
L-cysteine export via ABC system (cytoplasm to periplasm) | ATP [cytosol] + L-Cysteine [cytosol] + H2O [cytosol] => ADP [cytosol] + L-Cysteine [periplasm] + H+ [cytosol] + Phosphate [cytosol] | several | 3.6.3.21 | k141_17_15 or k141_24_64 or (k141_17_15 and k141_24_204) or (k141_17_15 and k141_24_64) | -
L-cysteine uptake via ABC system (periplasm) | ATP [cytosol] + L-Cysteine [periplasm] + H2O [cytosol] => ADP [cytosol] + L-Cysteine [cytosol] + H+ [cytosol] + Phosphate [cytosol] | several | 3.6.3.21 | (k141_38_271 and k141_38_344) or (k141_38_271 and k141_38_343 and k141_38_344) | -
D-arabinose transport via ABC system (periplasm) | D Arabinose [periplasm] + ATP [cytosol] + H2O [cytosol] => ADP [cytosol] + D Arabinose [cytosol] + H+ [cytosol] + Phosphate [cytosol] | several | - | k141_16_70 | -
D-arabinose transport via proton antiport (periplasm) | D Arabinose [cytosol] + H+ [periplasm] => D Arabinose [periplasm] + H+ [cytosol] | several | - | - | -
D-arabinose transport via proton symport (periplasm) | D Arabinose [periplasm] + H+ [periplasm] => D Arabinose [cytosol] + H+ [cytosol] | several | - | k141_7_48 | -
Glycine betaine transport via ABC system (periplasm) | ATP [cytosol] + Glycine betaine [periplasm] + H2O [cytosol] => ADP [cytosol] + Glycine betaine [cytosol] + H+ [cytosol] + Phosphate [cytosol] | several | - | k141_38_363 or k141_38_382 or k141_38_78 | -
Glycine betaine transport via proton antiport (periplasm) | Glycine betaine [cytosol] + H+ [periplasm] => Glycine betaine [periplasm] + H+ [cytosol] | several | - | - | -
Glycine transport in via proton symport (periplasm) | Glycine [periplasm] + H+ [periplasm] => Glycine [cytosol] + H+ [cytosol] | several | - | k141_24_70 | -
Glycine transport via facillitated diffusion | Glycine [cytosol] <=> Glycine [periplasm] | several | - | k141_14_110 | -
Glutathione export via ABC system (cytoplasm to periplasm) | ATP [cytosol] + Reduced glutathione [cytosol] + H2O [cytosol] => ADP [cytosol] + Reduced glutathione [periplasm] + H+ [cytosol] + Phosphate [cytosol] | several | - | k141_17_15 or k141_24_64 or k141_7_51 or (k141_17_15 and k141_24_204) or (k141_17_15 and k141_24_64) | -
Reduced glutathione via ABC system (periplasm) | ATP [cytosol] + Reduced glutathione [periplasm] + H2O [cytosol] => ADP [cytosol] + Reduced glutathione [cytosol] + H+ [cytosol] + Phosphate [cytosol] | several | - | (k141_39_119 and k141_39_120 and k141_39_151) or (k141_14_84 and k141_39_119 and k141_39_120 and k141_39_151) or (k141_39_119 and k141_39_120 and k141_39_121 and k141_39_151) | -
Lactose transport via proton aniport (periplasm) | H+ [periplasm] + Lactose [cytosol] => H+ [cytosol] + Lactose [periplasm] | several | - | k141_38_262 or k141_39_188 | -
Lactose transport via proton symport (periplasm) | H+ [periplasm] + Lactose [periplasm] => H+ [cytosol] + Lactose [cytosol] | several | - | k141_39_232 | -
Melibiose transport in via symport (periplasm) | H+ [periplasm] + Melibiose [periplasm] => H+ [cytosol] + Melibiose [cytosol] | several | - | k141_1_4 | -
Melibiose transport in via antiport (periplasm) | H+ [periplasm] + Melibiose [cytosol] => H+ [cytosol] + Melibiose [periplasm] | several | - | k141_38_262 or k141_39_188 | -
Manganese transport in via permease (no H+) | Manganese [cytosol] => Manganese [periplasm] | several | - | k141_14_80 | -
Manganese (Mn+2) transport in via proton symport (periplasm) | H+ [periplasm] + Manganese [periplasm] => H+ [cytosol] + Manganese [cytosol] | several | - | k141_16_98 or k141_17_7 | -
Protoheme transport via ABC system  periplasm to cytosol | ATP [cytosol] + H2O [cytosol] + Protoheme [periplasm] => ADP [cytosol] + H+ [cytosol] + Protoheme [cytosol] + Phosphate [cytosol] | several | - | k141_38_93 | -
Protoheme transport via ABC system (periplasm) | ATP [cytosol] + H2O [cytosol] + Protoheme [cytosol] => ADP [cytosol] + H+ [cytosol] + Protoheme [periplasm] + Phosphate [cytosol] | several | 3.6.3.41 | - | -
L-phenylalanine reversible transport via proton symport (periplasm) | H+ [periplasm] + L-Phenylalanine [periplasm] => H+ [cytosol] + L-Phenylalanine [cytosol] | several | - | k141_24_102 or k141_24_74 | -
L-phenylalanine transport out (periplasm) | L-Phenylalanine [cytosol] => L-Phenylalanine [periplasm] | several | - | k141_24_102 | -
Spermidine transport via ABC system (periplasm) | ATP [cytosol] + H2O [cytosol] + Spermidine [periplasm] => ADP [cytosol] + H+ [cytosol] + Phosphate [cytosol] + Spermidine [cytosol] | several | 3.6.3.31 | k141_34_28 or k141_38_138 or k141_38_382 | -
Spermidine transport out via proton antiport (periplasm) | H+ [periplasm] + Spermidine [cytosol] => H+ [cytosol] + Spermidine [periplasm] | several | - | - | -
L-tryptophan reversible transport via proton symport (periplasm) | H+ [periplasm] + L-Tryptophan [periplasm] => H+ [cytosol] + L-Tryptophan [cytosol] | several | - | k141_24_102 or k141_24_74 | -
L-tryptophan transport out (periplasm) | L-Tryptophan [cytosol] => L-Tryptophan [periplasm] | several | - | k141_24_102 | -
L-tyrosine reversible transport via proton symport (periplasm) | H+ [periplasm] + L-Tyrosine [periplasm] => H+ [cytosol] + L-Tyrosine [cytosol] | several | - | k141_24_102 or k141_24_74 | -
L-tyrosine transport out (periplasm) | L-Tyrosine [cytosol] => L-Tyrosine [periplasm] | several | - | k141_24_102 | -